Amino acid salvage in an organism or community that the file does not name
Subsystem of iJL208 with inactive CHTNDAe (jclachance/iJL208), a genome-scale metabolic model of an organism or community that the file does not name. It holds 17 reactions and 7 genes.

reaction | equation | compartment | EC | gene rule | PMID
aminopeptidase | L-alanyl-L-aspartate + H2O ⇌ L-Alanine + L-Aspartate | cytosol | - | Mfl056 or (pepA and pepA and pepA) or map or Mfl241 or Mfl379 | -
aminopeptidase | H2O + met-L-ala-L ⇌ L-Alanine + L-Methionine | cytosol | - | Mfl056 or (pepA and pepA and pepA) or map or Mfl241 or Mfl379 | -
aminopeptidase | ala-L-gln-L + H2O ⇌ L-Alanine + L-Glutamine | cytosol | - | Mfl056 or (pepA and pepA and pepA) or map or Mfl241 or Mfl379 | -
aminopeptidase | ala-L-glu-L + H2O ⇌ L-Alanine + L-Glutamate | cytosol | - | Mfl056 or (pepA and pepA and pepA) or map or Mfl241 or Mfl379 | -
aminopeptidase | L-alanylglycine + H2O ⇌ L-Alanine + Glycine | cytosol | - | Mfl056 or (pepA and pepA and pepA) or map or Mfl241 or Mfl379 | -
aminopeptidase | Alanylhistidine + H2O ⇌ L-Alanine + L-Histidine | cytosol | - | Mfl056 or (pepA and pepA and pepA) or map or Mfl241 or Mfl379 | -
aminopeptidase | N-L-Alanyl-L-leucine + H2O ⇌ L-Alanine + L-Leucine | cytosol | - | Mfl056 or (pepA and pepA and pepA) or map or Mfl241 or Mfl379 | -
aminopeptidase | N-L-alanyl-L-threonine + H2O ⇌ L-Alanine + L-Threonine | cytosol | - | Mfl056 or (pepA and pepA and pepA) or map or Mfl241 or Mfl379 | -
aminopeptidase | glycyl-L-glutamic acid + H2O ⇌ L-Glutamate + Glycine | cytosol | - | Mfl056 or (pepA and pepA and pepA) or map or Mfl241 or Mfl379 | -
aminopeptidase | N-Glycyl-L-methionine + H2O ⇌ Glycine + L-Methionine | cytosol | - | Mfl056 or (pepA and pepA and pepA) or map or Mfl241 or Mfl379 | -
aminopeptidase | N-glycyl-L-aspartic acid + H2O ⇌ L-Aspartate + Glycine | cytosol | - | Mfl056 or (pepA and pepA and pepA) or map or Mfl241 or Mfl379 | -
aminopeptidase | L-Proline, 1-glycyl- + H2O ⇌ Glycine + L-Proline | cytosol | - | Mfl056 or (pepA and pepA and pepA) or map or Mfl241 or Mfl379 | -
aminopeptidase | glycyl-L-asparagine + H2O ⇌ L-Asparagine + Glycine | cytosol | - | Mfl056 or (pepA and pepA and pepA) or map or Mfl241 or Mfl379 | -
aminopeptidase | L-Glycylglutamine + H2O ⇌ L-Glutamine + Glycine | cytosol | - | Mfl056 or (pepA and pepA and pepA) or map or Mfl241 or Mfl379 | -
glycine hydroxymethyltransferase, reversible | L-Serine + 5,6,7,8-Tetrahydrofolate ⇌ Glycine + H2O + 5,10-Methylenetetrahydrofolate | cytosol | 2.1.2.1 | glyA | -
membrane alanyl aminopeptidase | Cys-Gly + H2O ⇌ L-Cysteine + Glycine | cytosol | - | - | -
pyrroline-5-carboxylate reductase | 1-Pyrroline-5-carboxylate + 2 H+ + NADPH → NADP+ + L-Proline | cytosol | 1.5.1.2 | Mfl045 | -

Genes: Mfl056, pepA, map, Mfl241, Mfl379, glyA, Mfl045